One subsystem of reduced_model (LewisLabUCSD/iCHO3K), a genome-scale metabolic model of an organism or community that the file does not name: 3 reactions.

Boundary reactions, endoplasmic reticulum, both ways: protein-linked asparagine residue (N-glycosylation site).

Boundary reactions, Golgi apparatus, both ways: protein-linked serine or threonine residue (O-glycosylation site).

Boundary reactions, cytosol, both ways: Tyr-194 of apo-glycogenin protein (primer for glycogen synthesis).

Subsystem: SINK